One subsystem of AGORA2 Escherichia coli O08, a genome-scale metabolic model of Escherichia coli O08, version 2.01: 16 reactions and 31 genes.

1. ADP:alpha-D-aldose-1-phosphate adenylyltransferase
   ADP + beta-L-Aldose 1-phosphate ⇌ ADP-aldose + phosphate  (cytosol)
   Genes: WP_001090383.1

2. Amide hydrolase
   Amide + H2O ⇌ R total + Ammonium  (cytosol)
   Genes: C202_RS04860 or WP_001389399.1

3. cyclic 2,3-diphosphoglycerate synthase
   2,3-bisphosphonato-D-glycerate(5-) + ATP + H+ ⇌ ADP + Cyclic 2,3-bisphospho-D-glycerate + phosphate  (cytosol)
   Genes: WP_001219242.1 or C202_RS10860

4. D-Glyceraldehyde 3-phosphate phosphatase
   L-arginine + Glyceraldehyde 3-phosphate ⇌ H+ + L-N2-(2-Carboxyethyl)arginine + phosphate  (cytosol)
   Genes: C202_RS08610 or WP_000357259.1

5. Carboxylic Acid Dissociation, EC 4.2.1.1
   CO2 + H2O ⇌ H+ + Bicarbonate  (cytosol)
   Genes: WP_000651599.1 or C202_RS23365 or C202_RS22425 or WP_000658652.1
   MetaNetX MNXR2856

6. Peptidylproline Cis-Trans-Isomerase, EC 5.2.1.8
   Peptidylproline-(Omega=0) ⇌ Peptidylproline-(Omega=180)  (cytosol)
   Genes: WP_000861334.1
   Rhea 16240; KEGG R04273

7. S-Adenosyl-L-Methionine:tRNA Guanine N7-Methyltransferase;, EC 2.1.1.33
   tRNA-Containing-N7-Methylguanine + S-Adenosyl-L-homocysteine + H+ ⇌ tRNA-Guanine + S-Adenosyl-L-methionine  (cytosol)
   Genes: WP_001697730.1
   Rhea 42711; KEGG R00600

8. S-Adenosyl-L-Methionine:2- (3-Carboxy-3-Aminopropyl)-L-Histidine Methyltransferase, EC 2.1.1.98
   Peptide-2-[3-Carboxy-3-(Methylammonio)Propyl]-L-Histidine + S-Adenosyl-L-homocysteine + H+ ⇌ Peptide-2-(3-Carboxy-3-Aminopropyl)-L-Histidine + S-Adenosyl-L-methionine  (cytosol)
   Genes: WP_000068701.1
   Rhea 36422; KEGG R04481

9. Aminoacyl-tRNA Aminoacylhydrolase, EC 3.1.1.29
   N-Substituted-Aminoacyl-tRNA + H2O → N-Substituted-Amino-Acid + tRNA  (cytosol)
   Genes: C202_RS05540
   Rhea 54451; KEGG R04238

10. alcohol:NAD+ oxidoreductase
   2-Hydroxymethylnaphthalene + NAD+ ⇌ 2-Naphthaldehyde + H+ + NADH  (cytosol)
   Genes: WP_001058802.1 or WP_000855625.1 or C202_RS16970 or WP_000737352.1 or C202_RS18175 or C202_RS03035 or WP_001389176.1 or C202_RS22450 or C202_RS06725

11. alcohol:NAD+ oxidoreductase
   1-Hydroxymethylnaphthalene + NAD+ ⇌ 1-Naphthaldehyde + H+ + NADH  (cytosol)
   Genes: WP_000855625.1 or C202_RS16970 or WP_001058802.1 or C202_RS06725 or WP_000737352.1 or C202_RS18175 or WP_001389176.1 or C202_RS03035 or C202_RS22450

12. NAD+:peptide-diphthamide N-(ADP-D-ribosyl)transferase
   NAD+ + Peptide diphthamide ⇌ H+ + Nicotinamide + Peptide N-(ADP-D-ribosyl)diphthamide  (cytosol)
   Genes: WP_000477808.1 or C202_RS02630

13. primary_alcohol:NAD+ oxidoreductase
   Primary alcohol + NAD+ ⇌ Aldehyde + H+ + NADH  (cytosol)
   Genes: WP_000855625.1 or C202_RS16970 or WP_001058802.1 or C202_RS06725 or WP_000737352.1 or C202_RS18175 or WP_001389176.1 or C202_RS22450 or C202_RS03035

14. [Acetyl-CoA carboxylase] phosphate phosphohydrolase
   [Acetyl-CoA carboxylase] phosphate + H2O ⇌ [Acetyl-CoA carboxylase] + H+ + phosphate  (cytosol)
   Genes: WP_000482901.1 or WP_000057871.1

15. Peroxidase (Multiple Substrates), EC 1.11.1.21, 1.11.1.6, 1.11.1.7
   Hydrogen peroxide + methanol → formaldehyde + 2 H2O  (cytosol)
   Genes: (C202_RS15865 or C202_RS04935) or (WP_001199180.1 or C202_RS04935)
   Rhea 30694; KEGG R00602; MetaNetX MNXR103159

16. Secondary_alcohol:NAD+ oxidoreductase
   Secondary alcohol + NAD+ ⇌ H+ + Ketone + NADH  (cytosol)
   Genes: WP_001058802.1 or WP_000855625.1 or C202_RS16970 or C202_RS03035 or WP_001389176.1 or C202_RS22450 or WP_000737352.1 or C202_RS18175 or C202_RS06725

Subsystem: Miscellaneous